One subsystem of AGORA2 Helicobacter pylori R32b, a genome-scale metabolic model of Helicobacter pylori R32b, version 2.01: 8 reactions and 8 genes.
Reactions are grouped by the subsystem they have in other AGORA2 strains.

1. 8-amino-7-oxononanoate synthase, EC 2.3.1.47
   L-alanine + proton + Pimeloyl-CoA ⇌ 8-Amino-7-oxononanoate + Carbon dioxide + Coenzyme A  (cytoplasm)

2. adenosylmethionine-8-amino-7-oxononanoate transaminase, EC 2.6.1.62
   8-Amino-7-oxononanoate + S-Adenosyl-L-methionine ⇌ S-Adenosyl-4-methylthio-2-oxobutanoate + 7,8-Diaminononanoate  (cytoplasm)
   Genes: 1145112.3.1276.peg

3. dethiobiotin synthase, EC 6.3.3.3
   ATP + Carbon dioxide + 7,8-Diaminononanoate → ADP + Dethiobiotin + 3 proton + hydrogenphosphate  (cytoplasm)
   Genes: 1145112.3.215.peg

4. Biotin synthase, EC 2.8.1.6
   S-Adenosyl-L-methionine + Dethiobiotin + Sulfur → Biotin + 5-Deoxyadenosine + proton + L-methionine  (cytoplasm)
   Genes: 1145112.3.1606.peg

5. Biotin sulfoxide reductase, EC 1.-.-.-
   d-biotin d-sulfoxide + proton + Nicotinamide adenine dinucleotide - reduced → Biotin + Water + Nicotinamide adenine dinucleotide  (cytoplasm)
   Genes: WP_000028267.1 or OUG_RS07775

6. Biotin sulfoxide reductase, EC 1.-.-.-
   d-biotin d-sulfoxide + proton + Nicotinamide adenine dinucleotide phosphate - reduced → Biotin + Water + Nicotinamide adenine dinucleotide phosphate  (cytoplasm)
   Genes: WP_000028267.1 or OUG_RS07775

7. biotin-carboxyl-carrier-protein:carbon-dioxide ligase (ADP-forming)
   Holocarboxylase (biotin covalent bound to Lys residue of apoC) + ATP + Bicarbonate → ADP + Carboxybiotin-carboxyl-carrier protein + proton + hydrogenphosphate  (cytoplasm)
   Genes: unknown gene and OUG_RS07590 and OUG_RS07595 and unknown gene

8. Malonyl-CoA methyltransferase BioC, EC 2.1.1.197
   S-Adenosyl-L-methionine + Malonyl-CoA → S-Adenosyl-L-homocysteine + Malonyl-CoA methyl ester  (cytoplasm)
   Genes: 1145112.3.1484_2.peg

Genes: 1145112.3.1276.peg, WP_000028267.1, OUG_RS07775, OUG_RS07590, OUG_RS07595, 1145112.3.1606.peg, 1145112.3.215.peg, 1145112.3.1484_2.peg

Subsystem: Biotin metabolism